# Efferocytosis - Brevundimonas sp. NIBR11
KEGG pathway bren04148
Organism: Brevundimonas sp. NIBR11 (Prokaryotes > Bacteria > Alphaproteobacteria > Brevundimonas)
The steps and any description are KEGG's general ones. This genome's genes are matched to them by orthology.
Only part of this genome's gene assignments is listed here.
Class: Cellular Processes > Transport and catabolism

## Genes
- petA (KKHFBJBL_00590): ubiquinol-cytochrome c reductase iron-sulfur subunit [K00411; EC 7.1.1.8]
- ldc (KKHFBJBL_02501): ornithine decarboxylase [K01581; EC 4.1.1.17]
